Path2Models BMID000000141013: Streptomycin biosynthesis
Organism: Yersinia pestis bv. Antiqua (strain Antiqua)
7 reactions and 10 genes.
The model assigns no subsystems; reactions are grouped by the KEGG pathway of their KEGG reaction, so a group may be only a fragment of its pathway. Arrows are two-way because the pipeline did not curate directions.

1. ATP:D-glucose 6-phosphotransferase (MNXR2720_i), EC 2.7.1.1, 2.7.1.2
   H(+) + beta-D-glucose 6-phosphate(2-) + ADP ⇌ ATP + D-glucopyranose  (intracellular)
   Genes: YPA_2166

2. dTDPglucose 4,6-hydro-lyase (MNXR5009_i), EC 4.2.1.46
   H2O + dTDP-4-dehydro-6-deoxy-alpha-D-glucose ⇌ dTDP-alpha-D-glucose  (intracellular)
   Genes: YPA_0156 or MetaCyc_GHZU_171_MONOMER

3. dTTP:alpha-D-glucose-1-phosphate thymidylyltransferase (MNXR31449_i), EC 2.7.7.24, 2.7.7.33
   H(+) + diphosphate(3-) + dTDP-alpha-D-glucose ⇌ H(+) + dTTP(3-) + alpha-D-glucose 1-phosphate(2-)  (intracellular)
   Genes: YPA_0157 or MetaCyc_GHZU_172_MONOMER

4. alpha-D-Glucose 1-phosphate 1,6-phosphomutase (MNXR53829_i), EC 5.4.2.2, 5.4.2.5
   beta-D-glucose 6-phosphate(2-) ⇌ alpha-D-glucose 1-phosphate(2-)  (intracellular)
   Genes: YPA_2414

5. myo-Inositol:NAD+ 2-oxidoreductase (MNXR3109_i), EC 1.1.1.18
   H(+) + NADH(2-) + 2,4,6/3,5-pentahydroxycyclohexanone ⇌ myo-inositol + NAD(+)  (intracellular)
   Genes: YPA_2521 or YPA_2522

6. 1D-myo-Inositol 3-phosphate phosphohydrolase (MNXR3546_i), EC 3.1.3.25
   H2O + 1D-myo-inositol 3-phosphate(2-) ⇌ myo-inositol + phosphate  (intracellular)
   Genes: YPA_2340 or MetaCyc_GHZU_2394_MONOMER

7. 1D-myo-inositol-3-phosphate lyase (isomerizing) (MNXR60386_i), EC 5.5.1.4
   beta-D-glucose 6-phosphate(2-) ⇌ 1D-myo-inositol 3-phosphate(2-)  (intracellular)